Lactobacillus coryniformis subsp. coryniformis KCTC 3167 = DSM 20001 (Tjmoutinho/Lactobacillus): genome-scale metabolic model of Loigolactobacillus coryniformis subsp. coryniformis KCTC 3167 = DSM 20001
File 913848.7.xml in the GitHub repository Tjmoutinho/Lactobacillus.

The model has 1083 reactions, 1137 metabolites and 627 genes. Metabolites by compartment: cytosol 1046, extracellular 91.
The model file names no subsystems; reactions are grouped by the subsystem or pathway that their identifiers have in BiGG, VMH, KEGG or MetaCyc, so a group may be only a fragment of its pathway.

Subsystems (reactions, genes):
- Reactions with no subsystem: 275, 226
- Transport: 96, 80
- Exchange and demand reactions: 92, 0
- Purine metabolism: 42, 37
- Pyrimidine metabolism: 36, 40
- Porphyrin and chlorophyll metabolism: 24, 14
- Glycolysis / Gluconeogenesis: 21, 34
- Glycine, serine and threonine metabolism: 21, 31
- Arginine and proline metabolism: 19, 17
- Cysteine and methionine metabolism: 15, 18
- Pentose phosphate pathway: 15, 25
- Galactose metabolism: 14, 14
- Pantothenate and CoA biosynthesis: 13, 9
- Alanine, aspartate and glutamate metabolism: 13, 16
- Histidine metabolism: 12, 12
- One carbon pool by folate: 12, 9
- Fatty acid biosynthesis: 12, 7
- Ubiquinone and other terpenoid-quinone biosynthesis: 12, 9
- Folate biosynthesis: 11, 8
- Amino sugar and nucleotide sugar metabolism: 11, 14
- Phenylalanine, tyrosine and tryptophan biosynthesis: 10, 8
- Pyruvate metabolism: 10, 25
- Fructose and mannose metabolism: 10, 16
- Propanoate metabolism: 9, 17
- Pentose and glucuronate interconversions: 9, 17
- Terpenoid backbone biosynthesis: 9, 11
- Glyoxylate and dicarboxylate metabolism: 9, 9
- Nicotinate and nicotinamide metabolism: 9, 10
- Starch and sucrose metabolism: 8, 9
- Glycerophospholipid metabolism: 8, 10
- Peptidoglycan biosynthesis: 7, 5
- Streptomycin biosynthesis: 7, 12
- Lysine biosynthesis: 7, 4
- Vitamin B6 metabolism: 7, 7
- Thiamine metabolism: 7, 7
- Valine, leucine and isoleucine biosynthesis: 7, 6
- Naphthalene degradation: 7, 6
- Citrate cycle (TCA cycle): 6, 5
- Primary bile acid biosynthesis: 6, 4
- Anthocyanin biosynthesis: 6, 1
- Glutathione metabolism: 5, 6
- Phenylpropanoid biosynthesis: 4, 1
- Ascorbate and aldarate metabolism: 4, 6
- Phenylalanine metabolism: 4, 3
- Atrazine degradation: 4, 2
- Steroid biosynthesis: 4, 1
- Retinol metabolism: 4, 6
- Benzoate degradation: 4, 2
- Valine, leucine and isoleucine degradation: 4, 2
- Limonene and pinene degradation: 3, 2
- Methane metabolism: 3, 5
- Taurine and hypotaurine metabolism: 3, 7
- Inositol phosphate metabolism: 3, 2
- Geraniol degradation: 3, 1
- Riboflavin metabolism: 3, 3
- Carbon fixation in photosynthetic organisms: 3, 5
- Tyrosine metabolism: 3, 8
- superpathway of chorismate metabolism: 3, 1
- Polycyclic aromatic hydrocarbon degradation: 3, 2
- Lysine degradation: 3, 2
- Chloroalkane and chloroalkene degradation: 3, 6
- Drug metabolism - cytochrome P450: 3, 5
- Xylene degradation: 3, 2
- D-Glutamine and D-glutamate metabolism: 3, 3
- beta-Alanine metabolism: 2, 2
- Arachidonic acid metabolism: 2, 1
- Ether lipid metabolism: 2, 1
- Aminobenzoate degradation: 2, 2
- Butanoate metabolism: 2, 3
- Nitrogen metabolism: 2, 2
- Fatty Acid Degradation: 2, 5
- Tryptophan metabolism: 2, 1
- adenosylcobalamin biosynthesis II (aerobic): 2, 1
- D-Alanine metabolism: 2, 2
- Carotenoid biosynthesis: 2, 3
- Glycerolipid metabolism: 2, 6
- Zeatin biosynthesis: 2, 1
- long-chain fatty acid activation: 2, 1
- Drug metabolism - other enzymes: 2, 3
- S-adenosyl-L-methionine cycle I: 1, 1
- superpathway of purines degradation in plants: 1, 1
- homospermidine biosynthesis: 1, 1
- superpathway of (Kdo)2-lipid A biosynthesis: 1, 2
- Ethylbenzene degradation: 1, 1
- (aminomethyl)phosphonate degradation: 1, 1
- Tropane, piperidine and pyridine alkaloid biosynthesis: 1, 1
- Phosphonate and phosphinate metabolism: 1, 1
- pyruvate fermentation to opines: 1, 1
- fructan biosynthesis: 1, 2
- glycerol degradation I: 1, 4
- citrate lyase activation: 1, 1
- Sphingolipid metabolism: 1, 2
- Clavulanic acid biosynthesis: 1, 2
- Synthesis and degradation of ketone bodies: 1, 1
- succinoglycan biosynthesis: 1, 1
- DDT degradation: 1, 1
- Flavone and flavonol biosynthesis: 1, 1
- rubber biosynthesis: 1, 1
- Biotin metabolism: 1, 1
- sophoraflavanone G biosynthesis: 1, 1
- glycerol degradation V: 1, 3
- heterolactic fermentation: 1, 3
- ATP biosynthesis: 1, 5
- Dioxin degradation: 1, 1
- Lipopolysaccharide biosynthesis: 1, 1
- superpathway of methylglyoxal degradation: 1, 3
- aerobic respiration I (cytochrome c): 1, 1
- dibenzothiophene desulfurization: 1, 2
- Cyanoamino acid metabolism: 1, 1
- ophiobolin F biosynthesis: 1, 3
- Metabolism of xenobiotics by cytochrome P450: 1, 5
- Glycosphingolipid biosynthesis - ganglio series: 1, 1
- L-methionine salvage from L-homocysteine: 1, 1
- L-lysine biosynthesis V: 1, 1
- Sesquiterpenoid and triterpenoid biosynthesis: 1, 1
- C5-Branched dibasic acid metabolism: 1, 1
- sedoheptulose bisphosphate bypass: 1, 3
- pentose phosphate pathway (oxidative branch) I: 1, 1
- Monoterpenoid biosynthesis: 1, 1
- superpathway of pentose and pentitol degradation: 1, 1
- L-leucine degradation I: 1, 0
- enterobacterial common antigen biosynthesis: 1, 0
- L-isoleucine degradation I: 1, 0
- superpathway of branched chain amino acid biosynthesis: 1, 0
- superpathway of ergosterol biosynthesis I: 1, 0
- poly(ribitol phosphate) wall teichoic acid biosynthesis I (B. subtilis): 1, 0

Biomass reaction GramPositiveBiomass auto biomass: 41.2914 ATP + 0.00793966 NAD + 0.00793966 NADP + 0.00793966 CoA + 0.00793966 FAD + 0.00793966 Pyridoxal phosphate + 0.00793966 S-Adenosyl-L-methionine + 0.261005 L-Glutamate + 0.00793966 Heme + 0.00793966 Mn2+ + 0.409331 Glycine + 0.00793966 Zn2+ + 0.267561 L-Alanine + 0.0424026 GTP + 0.323695 L-Lysine + 0.148326 L-Aspartate + 0.00793966 GSH + 0.00793966 Sulfate + 0.193398 L-Arginine + 0.0261242 CTP + 0.261005 L-Glutamine + 0.216753 L-Serine + 0.00793966 TPP + 0.00793966 Cu2+ + 0.113498 L-Methionine + 0.0282247 UTP + 0.00793966 Ca2+ + 0.0544956 L-Tryptophan + 0.176189 L-Phenylalanine + 41.257 H+ + 0.11104 L-Tyrosine + 0.056954 L-Cysteine + 0.00793966 Tetrahydrofolate + 0.00793966 Cl- + 0.34746 L-Leucine + 0.0152867 dATP + 0.00793966 Putrescine + 0.0819482 L-Histidine + 0.161028 L-Proline + 0.148326 L-Asparagine + 0.00793966 Co2+ + 0.307716 L-Valine + 0.186842 L-Threonine + 0.00793966 Calomide + 0.00793966 10-Formyltetrahydrofolate + 0.00793966 K+ + 0.00793966 Riboflavin + 0.0115886 dGTP + 0.00793966 Mg + 0.00793966 Spermidine + 0.270429 L-Isoleucine + 0.00793966 5-Methyltetrahydrofolate + 0.0115886 dCTP + 0.0152867 TTP + 0.00793966 Siroheme + 0.00180606 Bactoprenyl diphosphate + 0.00793966 Fe2+ + 0.00793966 fe3 + 0.00180606 tcam + 0.00793966 ACP + 0.00793966 2-Demethylmenaquinone 8 + 0.00793966 Menaquinone 8 + 0.00858713 phosphatidylethanolamine dioctadecanoyl + 0.00858713 Phosphatidylglycerol dioctadecanoyl + 0.00793966 Ubiquinone-8 + 0.00180606 Peptidoglycan polymer (n subunits) + 0.00180606 glycerol teichoic acid (n=45), linked, unsubstituted + 0.00180606 glycerol teichoic acid (n=45), linked, D-ala substituted + 0.00180606 glycerol teichoic acid (n=45), linked, glucose substituted + 0.00858713 Diisoheptadecanoylphosphatidylethanolamine + 0.00858713 Dianteisoheptadecanoylphosphatidylethanolamine + 0.00858713 Diisoheptadecanoylphosphatidylglycerol + 0.00858713 Dianteisoheptadecanoylphosphatidylglycerol + 0.00180606 Stearoyllipoteichoic acid (n=24), linked, unsubstituted + 0.00180606 Isoheptadecanoyllipoteichoic acid (n=24), linked, unsubstituted + 0.00180606 Anteisoheptadecanoyllipoteichoic acid (n=24), linked, unsubstituted + 0.00180606 Stearoyllipoteichoic acid (n=24), linked, glucose substituted + 0.00180606 Isoheptadecanoyllipoteichoic acid (n=24), linked, glucose substituted + 0.00180606 Anteisoheptadecanoyllipoteichoic acid (n=24), linked, glucose substituted + 0.00180606 Stearoyllipoteichoic acid (n=24), linked, N-acetyl-D-glucosamine + 0.00180606 Isoheptadecanoyllipoteichoic acid (n=24), linked, N-acetyl-D-glucosamine + 0.00180606 Anteisoheptadecanoyllipoteichoic acid (n=24), linked, N-acetyl-D-glucosamine + 0.00180606 Stearoyllipoteichoic acid (n=24), linked, D-alanine substituted + 0.00180606 Isoheptadecanoyllipoteichoic acid (n=24), linked, D-alanine substituted + 0.00180606 Anteisoheptadecanoyllipoteichoic acid (n=24), linked, D-alanine substituted + 0.00858713 Stearoylcardiolipin (B. subtilis) + 0.00858713 Isoheptadecanoylcardiolipin (B. subtilis) + 0.00858713 Anteisoheptadecanoylcardiolipin (B. subtilis) + Protein biosynthesis + DNA replication + RNA transcription => 45.354 H2O + 41.257 ADP + 41.2491 Phosphate + 0.184897 PPi + 0.00793966 Dimethylbenzimidazole + 0.00793966 Cobinamide + Biomass + 0.00793966 apo-ACP + 0.00722423 Peptidoglycan polymer (n-1 subunits)